MetaDraft reactions bigg2-eco43 in an organism or community that the file does not name (part 2 of 5)
Subsystem of MD2 (SystemsBioinformatics/pub-data), a genome-scale metabolic model of an organism or community that the file does not name. It holds 908 reactions and 530 genes.

200. Adenylsuccinate lyase (ADSL1r), EC 4.3.2.2
   N6-(1,2-Dicarboxyethyl)-AMP <=> AMP + Fumarate  (cytosol)
   Genes: BP2890

201. Adenylosuccinate lyase (ADSL2r), EC 4.3.2.2
   (S)-2-[5-Amino-1-(5-phospho-D-ribosyl)imidazole-4-carboxamido]succinate <=> 5-Amino-1-(5-Phospho-D-ribosyl)imidazole-4-carboxamide + Fumarate  (cytosol)
   Genes: BP2890

202. Argininosuccinate lyase (ARGSL), EC 4.3.2.1
   N(omega)-(L-Arginino)succinate <=> L-Arginine + Fumarate  (cytosol)
   Genes: BP2702

203. Arginine decarboxylase (ARGDC), EC 4.1.1.19
   L-Arginine + H+ => Agmatine + CO2  (cytosol)
   Genes: BP0190

204. L-arginine transport out via proton antiport (cytoplasm to periplasm) (ARGt3pp)
   L-Arginine [cytosol] + H+ [periplasm] => L-Arginine [periplasm] + H+ [cytosol]
   Genes: BP0564

205. Fumarase (FUM), EC 4.2.1.2
   Fumarate + H2O <=> L-Malate  (cytosol)
   Genes: BP0248

206. Malate dehydrogenase (MDH), EC 1.1.1.299, 1.1.1.37
   L-Malate + NAD+ <=> H+ + NADH + Oxaloacetate  (cytosol)
   Genes: BP2365

207. Malic enzyme (NADP) (ME2), EC 1.1.1.40
   L-Malate + NADP+ => CO2 + NADPH + Pyruvate  (cytosol)
   Genes: BP1120

208. Fumarate transport via diffusion in (periplasm) (FUMt1pp)
   Fumarate [periplasm] <=> Fumarate [cytosol]
   Genes: BP2143

209. Tartrate/succinate antiporter (periplasm) (TARTRt7pp)
   Succinate [cytosol] + L-tartrate [periplasm] <=> Succinate [periplasm] + L-tartrate [cytosol]
   Genes: BP0380

210. UDP-4''-ketopentose:UDP-4-amino-4-deoxy-L-arabinose aminotransferase (UDPKAAT), EC 2.6.1.87
   L-Glutamate + UDP-4-keto-pyranose <=> 2-Oxoglutarate + Uridine 5''-diphospho-{beta}-4-deoxy-4-amino-L-arabinose  (cytosol)
   Genes: BP0088

211. Valine transaminase (VALTA), EC 2.6.1.42, 2.6.1.6
   2-Oxoglutarate + L-Valine <=> 3-Methyl-2-oxobutanoate + L-Glutamate  (cytosol)
   Genes: BP3398

212. 2-isopropylmalate synthase (IPPS), EC 2.3.3.13
   3-Methyl-2-oxobutanoate + Acetyl-CoA + H2O => 3-Carboxy-3-hydroxy-4-methylpentanoate + CoA + H+  (cytosol)
   Genes: BP0131

213. 2-isopropylmalate hydratase (IPPMIb), EC 4.2.1.33
   2-Isopropylmaleate + H2O <=> 3-Carboxy-3-hydroxy-4-methylpentanoate  (cytosol)
   Genes: BP1481 and BP1482

214. 3-methyl-2-oxobutanoate hydroxymethyltransferase (MOHMT), EC 2.1.2.11
   3-Methyl-2-oxobutanoate + H2O + 5,10-Methylenetetrahydrofolate => 2-Dehydropantoate + 5,6,7,8-Tetrahydrofolate  (cytosol)
   Genes: BP2850

215. Phosphoserine phosphatase (L-serine) (PSP_L), EC 3.1.3.3
   H2O + O-Phospho-L-serine => Phosphate + L-Serine  (cytosol)
   Genes: BP0863

216. Serine O-acetyltransferase (SERAT), EC 2.3.1.30
   Acetyl-CoA + L-Serine <=> O-Acetyl-L-serine + CoA  (cytosol)
   Genes: BP1972

217. O-Acetyl-L-serine export via facilitated transport (ACSERtpp)
   O-Acetyl-L-serine [cytosol] => O-Acetyl-L-serine [periplasm]
   Genes: BP0394 or BP2026

218. L-serine deaminase (SERD_L), EC 4.3.1.15, 4.3.1.17, 4.3.1.19
   L-Serine => Ammonium + Pyruvate  (cytosol)
   Genes: BP0798 or BP1258

219. L-serine export via facilitated transport (SERtpp)
   L-Serine [cytosol] => L-Serine [periplasm]
   Genes: BP2026

220. Tryptophan synthase (indole) (TRPS2), EC 4.2.1.122, 4.2.1.20
   Indole + L-Serine => H2O + L-Tryptophan  (cytosol)
   Genes: BP3590 and BP3589

221. Histidinol-phosphatase (HISTP), EC 3.1.3.15
   H2O + L-Histidinol phosphate => L-Histidinol + Phosphate  (cytosol)
   Genes: BP3770

222. Transketolase (TKT1), EC 2.2.1.1
   Alpha-D-Ribose 5-phosphate + D-Xylulose 5-phosphate <=> Glyceraldehyde 3-phosphate + Sedoheptulose 7-phosphate  (cytosol)
   Genes: BP0999

223. Triose-phosphate isomerase (TPI), EC 5.3.1.1
   Dihydroxyacetone phosphate <=> Glyceraldehyde 3-phosphate  (cytosol)
   Genes: BP0801

224. Sedoheptulose 7-phosphate isomerase (S7PI), EC 5.3.1.28
   Sedoheptulose 7-phosphate => D-Glycero-D-manno-heptose 7-phosphate  (cytosol)
   Genes: BP0388

225. D-glycero-D-manno-heptose 7-phosphate kinase (GMHEPK)
   ATP + D-Glycero-D-manno-heptose 7-phosphate => ADP + D-Glycero-D-manno-heptose 1,7-bisphosphate + H+  (cytosol)
   Genes: BP0954

226. D-glycero-D-manno-heptose 1,7-bisphosphate phosphatase (GMHEPPA)
   D-Glycero-D-manno-heptose 1,7-bisphosphate + H2O => D-Glycero-D-manno-heptose 1-phosphate + Phosphate  (cytosol)
   Genes: BP0035

227. D-glycero-D-manno-hepose 1-phosphate adenyltransferase (GMHEPAT), EC 2.7.7.70
   ATP + D-Glycero-D-manno-heptose 1-phosphate + H+ => ADP-D-glycero-D-manno-heptose + Diphosphate  (cytosol)
   Genes: BP0954

228. ADP-D-glycero-D-manno-heptose epimerase (AGMHE), EC 5.1.3.20
   ADP-D-glycero-D-manno-heptose => ADP-L-glycero-D-manno-heptose  (cytosol)
   Genes: BP0955

229. Heptosyltransferase I (LPS core synthesis) (HEPT1), EC 2.4.-.-
   ADP-L-glycero-D-manno-heptose + KDO(2)-lipid (A) => ADP + H+ + Heptosyl-kdo2-lipidA  (cytosol)
   Genes: BP0094

230. Tryptophan synthase (indoleglycerol phosphate) (TRPS3), EC 4.1.2.8, 4.2.1.20
   C'-(3-Indolyl)-glycerol 3-phosphate => Glyceraldehyde 3-phosphate + Indole  (cytosol)
   Genes: BP3590 and BP3589

231. Indole transport via proton symport, irreversible (periplasm) (INDOLEt2pp)
   H+ [cytosol] + Indole [cytosol] => H+ [periplasm] + Indole [periplasm]
   Genes: BP2075

232. Chorismate mutase (CHORM), EC 5.4.99.5
   Chorismate => Prephenate  (cytosol)
   Genes: BP0946

233. Prephenate dehydratase (PPNDH), EC 4.2.1.51, 4.2.1.91
   H+ + Prephenate => CO2 + H2O + Phenylpyruvate  (cytosol)
   Genes: BP0946

234. Chorismate pyruvate lyase (CHRPL), EC 4.1.3.40
   Chorismate => 4-Hydroxybenzoate + Pyruvate  (cytosol)
   Genes: BP0981

235. 4-hydroxybenzoate transport out via antiporter (4HBZt3pp)
   4-Hydroxybenzoate [cytosol] + H+ [periplasm] => 4-Hydroxybenzoate [periplasm] + H+ [cytosol]
   Genes: BP2289

236. Hydroxybenzoate octaprenyltransferase (HBZOPT), EC 2.5.1.39
   4-Hydroxybenzoate + All-trans-Octaprenyl diphosphate => 3-Octaprenyl-4-hydroxybenzoate + Diphosphate  (cytosol)
   Genes: BP3684

237. Octaprenyl-hydroxybenzoate decarboxylase (OPHBDC), EC 4.1.1.98
   3-Octaprenyl-4-hydroxybenzoate + H+ => 2-Octaprenylphenol + CO2  (cytosol)
   Genes: BP1060

238. Pyruvate kinase (PYK), EC 2.7.1.40
   ADP + H+ + Phosphoenolpyruvate => ATP + Pyruvate  (cytosol)
   Genes: BP3333

239. Pyruvate kinase(2) (PYK2), EC 2.7.1.40
   H+ + Phosphoenolpyruvate + UDP => Pyruvate + UTP  (cytosol)
   Genes: BP3333

240. CTP synthase (glutamine) (CTPS2), EC 6.3.4.2
   ATP + L-Glutamine + H2O + UTP => ADP + CTP C9H12N3O14P3 + L-Glutamate + 2 H+ + Phosphate  (cytosol)
   Genes: BP2389

241. CDP-diacylglycerol synthetase (n-C12:0) (DASYN120), EC 2.7.7.41
   CTP C9H12N3O14P3 + H+ + 1,2-didodecanoyl-sn-glycerol 3-phosphate => CDP-1,2-didodecanoylglycerol + Diphosphate  (cytosol)
   Genes: BP1424

242. Phosphatidylglycerol synthase (n-C12:0) (PGSA120), EC 2.7.8.5
   CDP-1,2-didodecanoylglycerol + Glycerol 3-phosphate => CMP + H+ + Phosphatidylglycerophosphate (didodecanoyl, n-C12:0)  (cytosol)
   Genes: BP2082

243. Phosphatidylglycerophosphate transport via ABC system (n-C12:0, periplasm) (PGP120abcpp)
   ATP [cytosol] + H2O [cytosol] + Phosphatidylglycerophosphate (didodecanoyl, n-C12:0) [cytosol] => ADP [cytosol] + H+ [cytosol] + Phosphatidylglycerophosphate (didodecanoyl, n-C12:0) [periplasm] + Phosphate [cytosol]
   Genes: BP2321

244. Phosphatidylglycerol phosphate phosphatase (periplasm, n-C14:0) (PGPP120pp), EC 3.1.3.27
   H2O + Phosphatidylglycerophosphate (didodecanoyl, n-C12:0) => Phosphatidylglycerol (didodecanoyl, n-C12:0) + Phosphate  (periplasm)
   Genes: BP3488

245. Cardiolipin synthase (periplasmic, n-C12:0) (CLPNS120pp)
   2 Phosphatidylglycerol (didodecanoyl, n-C12:0) <=> Cardiolipin (tetradodecanoyl, n-C12:0) + Glycerol  (periplasm)
   Genes: BP1339 or BP2225

246. Cardiolipin synthase (periplasmic, n-C14:0) (CLPNS140pp)
   2 Phosphatidylglycerol (ditetradecanoyl, n-C14:0) <=> Cardiolipin (tetratetradecanoyl, n-C14:0) + Glycerol  (periplasm)
   Genes: BP1339 or BP2225

247. Cardiolipin synthase (periplasmic, n-C14:1) (CLPNS141pp)
   2 Phosphatidylglycerol (ditetradec-7-enoyl, n-C14:1) <=> Cardiolipin (tetratetradec-7-enoyl, n-C14:1) + Glycerol  (periplasm)
   Genes: BP1339 or BP2225

248. Cardiolipin synthase (periplasmic, n-C16:0) (CLPNS160pp)
   2 Phosphatidylglycerol (dihexadecanoyl, n-C16:0) <=> Cardiolipin (tetrahexadecanoyl, n-C16:0) + Glycerol  (periplasm)
   Genes: BP1339 or BP2225

249. Cardiolipin synthase (periplasmic, n-C16:1) (CLPNS161pp)
   2 Phosphatidylglycerol (dihexadec-9-enoyl, n-C16:1) <=> Cardiolipin (tetrahexadec-9-enoyl, n-C16:1) + Glycerol  (periplasm)
   Genes: BP1339 or BP2225

250. Cardiolipin synthase (periplasmic, n-C18:0) (CLPNS180pp)
   2 Phosphatidylglycerol (dioctadecanoyl, n-C18:0) <=> Cardiolipin (tetraoctadecanoyl, n-C18:0) + Glycerol  (periplasm)
   Genes: BP1339 or BP2225

251. Cardiolipin synthase (periplasmic, n-C18:1) (CLPNS181pp)
   2 Phosphatidylglycerol (dioctadec-11-enoyl, n-C18:1) <=> Cardiolipin (tetraoctadec-11-enoyl, n-C18:1) + Glycerol  (periplasm)
   Genes: BP1339 or BP2225

252. Phosphatidylglycerol phosphate phosphatase (n-C14:0) (PGPP120), EC 3.1.3.27
   H2O + Phosphatidylglycerophosphate (didodecanoyl, n-C12:0) => Phosphatidylglycerol (didodecanoyl, n-C12:0) + Phosphate  (cytosol)
   Genes: BP3488

253. Lysophospholipase L2 (acyltransferase, 2-acyl-glycerophosphoethanolamine, n-C12:0) (LPLIPAL2ATE120)
   2-Acyl-sn-glycero-3-phosphoethanolamine (n-C12:0) + Phosphatidylglycerol (didodecanoyl, n-C12:0) => Acyl phosphatidylglycerol (n-C12:0) + Sn-Glycero-3-phosphoethanolamine  (cytosol)
   Genes: BP0395

254. Glycerophosphodiester phosphodiesterase (Glycerophosphoethanolamine) (GPDDA2), EC 3.1.4.2, 3.1.4.46
   Sn-Glycero-3-phosphoethanolamine + H2O => Ethanolamine + Glycerol 3-phosphate + H+  (cytosol)
   Genes: BP1731

255. Acyl-phosphate:glycerol-3-phosphate acyltransferase (C12:0) (APG3PAT120)
   Dodecanoly-phosphate (n-C12:0) + Glycerol 3-phosphate => 1-dodecanoyl-sn-glycerol 3-phosphate + H+ + Phosphate  (cytosol)
   Genes: BP1718

256. Acyl-phosphate:glycerol-3-phosphate acyltransferase (C14:0) (APG3PAT140)
   Glycerol 3-phosphate + Tetradecanoyl-phosphate (n-C14:0) => 1-tetradecanoyl-sn-glycerol 3-phosphate + H+ + Phosphate  (cytosol)
   Genes: BP1718

257. Acyl-phosphate:glycerol-3-phosphate acyltransferase (C14:1) (APG3PAT141)
   Glycerol 3-phosphate + Tetradecanoyl-phosphate (n-C14:1) => 1-tetradec-7-enoyl-sn-glycerol 3-phosphate + H+ + Phosphate  (cytosol)
   Genes: BP1718

258. Acyl-phosphate:glycerol-3-phosphate acyltransferase (C16:0) (APG3PAT160)
   Glycerol 3-phosphate + Hexadecanoyl-phosphate (n-C16:0) => 1-hexadecanoyl-sn-glycerol 3-phosphate + H+ + Phosphate  (cytosol)
   Genes: BP1718

259. Acyl-phosphate:glycerol-3-phosphate acyltransferase (C16:1) (APG3PAT161)
   Glycerol 3-phosphate + Hexadecanoyl-phosphate (n-C16:1) => 1-hexadec-9-enoyl-sn-glycerol 3-phosphate + H+ + Phosphate  (cytosol)
   Genes: BP1718

260. Acyl-phosphate:glycerol-3-phosphate acyltransferase (C18:0) (APG3PAT180)
   Glycerol 3-phosphate + Octadecanoyl-phosphate (n-C18:0) => 1-octadecanoyl-sn-glycerol 3-phosphate + H+ + Phosphate  (cytosol)
   Genes: BP1718

261. Acyl-phosphate:glycerol-3-phosphate acyltransferase (C18:1) (APG3PAT181)
   Glycerol 3-phosphate + Octadecanoyl-phosphate (n-C18:1) => 1-octadec-11-enoyl-sn-glycerol 3-phosphate + H+ + Phosphate  (cytosol)
   Genes: BP1718

262. Glycerol-3-phosphate acyltransferase (C12:0) (G3PAT120), EC 2.3.1.15
   Dodecanoyl-ACP (n-C12:0ACP) + Glycerol 3-phosphate => 1-dodecanoyl-sn-glycerol 3-phosphate + Acyl carrier protein  (cytosol)
   Genes: BP2440

263. Glycerol-3-phosphate acyltransferase (C14:0) (G3PAT140), EC 2.3.1.15
   Glycerol 3-phosphate + Myristoyl-ACP (n-C14:0ACP) => 1-tetradecanoyl-sn-glycerol 3-phosphate + Acyl carrier protein  (cytosol)
   Genes: BP2440

264. Glycerol-3-phosphate acyltransferase (C14:1) (G3PAT141), EC 2.3.1.15
   Glycerol 3-phosphate + Cis-tetradec-7-enoyl-[acyl-carrier protein] (n-C14:1) => 1-tetradec-7-enoyl-sn-glycerol 3-phosphate + Acyl carrier protein  (cytosol)
   Genes: BP2440

265. Glycerol-3-phosphate acyltransferase (C16:0) (G3PAT160), EC 2.3.1.15
   Glycerol 3-phosphate + Palmitoyl-ACP (n-C16:0ACP) => 1-hexadecanoyl-sn-glycerol 3-phosphate + Acyl carrier protein  (cytosol)
   Genes: BP2440

266. Glycerol-3-phosphate acyltransferase (C16:1) (G3PAT161), EC 2.3.1.15
   Glycerol 3-phosphate + Cis-hexadec-9-enoyl-[acyl-carrier protein] (n-C16:1) => 1-hexadec-9-enoyl-sn-glycerol 3-phosphate + Acyl carrier protein  (cytosol)
   Genes: BP2440

267. Glycerol-3-phosphate dehydrogenase (NADP) (G3PD2), EC 1.1.1.94
   Glycerol 3-phosphate + NADP+ <=> Dihydroxyacetone phosphate + H+ + NADPH  (cytosol)
   Genes: BP0603

268. L-fuculose 1-phosphate aldolase (FCLPA), EC 4.1.2.17
   L-Fuculose 1-phosphate <=> Dihydroxyacetone phosphate + L-Lactaldehyde  (cytosol)
   Genes: BP2662

269. Glycerol-3-phosphate dehydrogenase (ubiquinone-8) (G3PD5)
   Glycerol 3-phosphate + Ubiquinone-8 => Dihydroxyacetone phosphate + Ubiquinol-8  (cytosol)
   Genes: BP2644

270. Phosphatidylglycerol synthase (n-C14:0) (PGSA140)
   CDP-1,2-ditetradecanoylglycerol + Glycerol 3-phosphate => CMP + H+ + Phosphatidylglycerophosphate (ditetradecanoyl, n-C14:0)  (cytosol)
   Genes: BP2082

271. Phosphatidylglycerophosphate transport via ABC system (n-C14:0, periplasm) (PGP140abcpp)
   ATP [cytosol] + H2O [cytosol] + Phosphatidylglycerophosphate (ditetradecanoyl, n-C14:0) [cytosol] => ADP [cytosol] + H+ [cytosol] + Phosphatidylglycerophosphate (ditetradecanoyl, n-C14:0) [periplasm] + Phosphate [cytosol]
   Genes: BP2321

272. Phosphatidylglycerol phosphate phosphatase (periplasm, n-C14:0) (PGPP140pp)
   H2O + Phosphatidylglycerophosphate (ditetradecanoyl, n-C14:0) => Phosphatidylglycerol (ditetradecanoyl, n-C14:0) + Phosphate  (periplasm)
   Genes: BP3488

273. Phosphatidylglycerol phosphate phosphatase (n-C14:0) (PGPP140)
   H2O + Phosphatidylglycerophosphate (ditetradecanoyl, n-C14:0) => Phosphatidylglycerol (ditetradecanoyl, n-C14:0) + Phosphate  (cytosol)
   Genes: BP3488

274. Lysophospholipase L2 (acyltransferase, 2-acyl-glycerophosphoethanolamine, n-C14:0) (LPLIPAL2ATE140)
   2-Acyl-sn-glycero-3-phosphoethanolamine (n-C14:0) + Phosphatidylglycerol (ditetradecanoyl, n-C14:0) => Acyl phosphatidylglycerol (n-C14:0) + Sn-Glycero-3-phosphoethanolamine  (cytosol)
   Genes: BP0395

275. Lysophospholipase L2 (acyltransferase, 2-acyl-glycerophosphoglycerol, n-C14:0) (LPLIPAL2ATG140)
   2-Acyl-sn-glycero-3-phosphoglycerol (n-C14:0) + Phosphatidylglycerol (ditetradecanoyl, n-C14:0) => Acyl phosphatidylglycerol (n-C14:0) + Glycerophosphoglycerol  (cytosol)
   Genes: BP0395

276. Glycerophosphodiester phosphodiesterase (Glycerophosphoglycerol) (GPDDA4), EC 3.1.4.46
   Glycerophosphoglycerol + H2O => Glycerol 3-phosphate + Glycerol + H+  (cytosol)
   Genes: BP1731

277. Phosphatidylglycerol synthase (n-C14:1) (PGSA141)
   CDP-1,2-ditetradec-7-enoylglycerol + Glycerol 3-phosphate => CMP + H+ + Phosphatidylglycerophosphate (ditetradec-7-enoyl, n-C14:1)  (cytosol)
   Genes: BP2082

278. Phosphatidylglycerophosphate transport via ABC system (n-C14:1, periplasm) (PGP141abcpp)
   ATP [cytosol] + H2O [cytosol] + Phosphatidylglycerophosphate (ditetradec-7-enoyl, n-C14:1) [cytosol] => ADP [cytosol] + H+ [cytosol] + Phosphatidylglycerophosphate (ditetradec-7-enoyl, n-C14:1) [periplasm] + Phosphate [cytosol]
   Genes: BP2321

279. Phosphatidylglycerol phosphate phosphatase (periplasm, n-C14:1) (PGPP141pp)
   H2O + Phosphatidylglycerophosphate (ditetradec-7-enoyl, n-C14:1) => Phosphatidylglycerol (ditetradec-7-enoyl, n-C14:1) + Phosphate  (periplasm)
   Genes: BP3488

280. Phosphatidylglycerol phosphate phosphatase (n-C14:1) (PGPP141)
   H2O + Phosphatidylglycerophosphate (ditetradec-7-enoyl, n-C14:1) => Phosphatidylglycerol (ditetradec-7-enoyl, n-C14:1) + Phosphate  (cytosol)
   Genes: BP3488

281. Lysophospholipase L2 (acyltransferase, 2-acyl-glycerophosphoethanolamine, n-C14:1) (LPLIPAL2ATE141)
   2-Acyl-sn-glycero-3-phosphoethanolamine (n-C14:1) + Phosphatidylglycerol (ditetradec-7-enoyl, n-C14:1) => Acyl phosphatidylglycerol (n-C14:1) + Sn-Glycero-3-phosphoethanolamine  (cytosol)
   Genes: BP0395

282. Lysophospholipase L2 (acyltransferase, 2-acyl-glycerophosphoglycerol, n-C14:1) (LPLIPAL2ATG141)
   2-Acyl-sn-glycero-3-phosphoglycerol (n-C14:1) + Phosphatidylglycerol (ditetradec-7-enoyl, n-C14:1) => Acyl phosphatidylglycerol (n-C14:1) + Glycerophosphoglycerol  (cytosol)
   Genes: BP0395

283. Phosphatidylglycerol transport via ABC system (n-C14:1, periplasm) (PG141abcpp)
   ATP [cytosol] + H2O [cytosol] + Phosphatidylglycerol (ditetradec-7-enoyl, n-C14:1) [cytosol] => ADP [cytosol] + H+ [cytosol] + Phosphatidylglycerol (ditetradec-7-enoyl, n-C14:1) [periplasm] + Phosphate [cytosol]
   Genes: BP2321

284. Phosphatidylglycerol synthase (n-C16:0) (PGSA160), EC 2.7.8.5
   CDP-1,2-dihexadecanoylglycerol + Glycerol 3-phosphate => CMP + H+ + Phosphatidylglycerophosphate (dihexadecanoyl, n-C16:0)  (cytosol)
   Genes: BP2082

285. Phosphatidylglycerophosphate transport via ABC system (n-C16:0, periplasm) (PGP160abcpp)
   ATP [cytosol] + H2O [cytosol] + Phosphatidylglycerophosphate (dihexadecanoyl, n-C16:0) [cytosol] => ADP [cytosol] + H+ [cytosol] + Phosphatidylglycerophosphate (dihexadecanoyl, n-C16:0) [periplasm] + Phosphate [cytosol]
   Genes: BP2321

286. Phosphatidylglycerol phosphate phosphatase (periplasm, n-C16:0) (PGPP160pp), EC 3.1.3.27
   H2O + Phosphatidylglycerophosphate (dihexadecanoyl, n-C16:0) => Phosphatidylglycerol (dihexadecanoyl, n-C16:0) + Phosphate  (periplasm)
   Genes: BP3488

287. Phosphatidylglycerol phosphate phosphatase (n-C16:0) (PGPP160), EC 3.1.3.27
   H2O + Phosphatidylglycerophosphate (dihexadecanoyl, n-C16:0) => Phosphatidylglycerol (dihexadecanoyl, n-C16:0) + Phosphate  (cytosol)
   Genes: BP3488

288. Lysophospholipase L2 (acyltransferase, 2-acyl-glycerophosphoethanolamine, n-C16:0) (LPLIPAL2ATE160)
   2-Acyl-sn-glycero-3-phosphoethanolamine (n-C16:0) + Phosphatidylglycerol (dihexadecanoyl, n-C16:0) => Acyl phosphatidylglycerol (n-C16:0) + Sn-Glycero-3-phosphoethanolamine  (cytosol)
   Genes: BP0395

289. Lysophospholipase L2 (acyltransferase, 2-acyl-glycerophosphoglycerol, n-C16:0) (LPLIPAL2ATG160)
   2-Acyl-sn-glycero-3-phosphoglycerol (n-C16:0) + Phosphatidylglycerol (dihexadecanoyl, n-C16:0) => Acyl phosphatidylglycerol (n-C16:0) + Glycerophosphoglycerol  (cytosol)
   Genes: BP0395

290. Phosphatidylglycerol transport via ABC system (n-C16:0, periplasm) (PG160abcpp)
   ATP [cytosol] + H2O [cytosol] + Phosphatidylglycerol (dihexadecanoyl, n-C16:0) [cytosol] => ADP [cytosol] + H+ [cytosol] + Phosphatidylglycerol (dihexadecanoyl, n-C16:0) [periplasm] + Phosphate [cytosol]
   Genes: BP2321

291. Phosphatidylglycerol synthase (n-C16:1) (PGSA161), EC 2.7.8.5
   CDP-1,2-dihexadec-9-enoylglycerol + Glycerol 3-phosphate => CMP + H+ + Phosphatidylglycerophosphate (dihexadec-9-enoyl, n-C16:1)  (cytosol)
   Genes: BP2082

292. Phosphatidylglycerophosphate transport via ABC system (n-C16:1, periplasm) (PGP161abcpp)
   ATP [cytosol] + H2O [cytosol] + Phosphatidylglycerophosphate (dihexadec-9-enoyl, n-C16:1) [cytosol] => ADP [cytosol] + H+ [cytosol] + Phosphatidylglycerophosphate (dihexadec-9-enoyl, n-C16:1) [periplasm] + Phosphate [cytosol]
   Genes: BP2321

293. Phosphatidylglycerol phosphate phosphatase (periplasm, n-C16:1) (PGPP161pp), EC 3.1.3.27
   H2O + Phosphatidylglycerophosphate (dihexadec-9-enoyl, n-C16:1) => Phosphatidylglycerol (dihexadec-9-enoyl, n-C16:1) + Phosphate  (periplasm)
   Genes: BP3488

294. Phosphatidylglycerol phosphate phosphatase (n-C16:1) (PGPP161), EC 3.1.3.27
   H2O + Phosphatidylglycerophosphate (dihexadec-9-enoyl, n-C16:1) => Phosphatidylglycerol (dihexadec-9-enoyl, n-C16:1) + Phosphate  (cytosol)
   Genes: BP3488

295. Lysophospholipase L2 (acyltransferase, 2-acyl-glycerophosphoethanolamine, n-C16:1) (LPLIPAL2ATE161)
   2-Acyl-sn-glycero-3-phosphoethanolamine (n-C16:1) + Phosphatidylglycerol (dihexadec-9-enoyl, n-C16:1) => Acyl phosphatidylglycerol (n-C16:1) + Sn-Glycero-3-phosphoethanolamine  (cytosol)
   Genes: BP0395

296. Lysophospholipase L2 (acyltransferase, 2-acyl-glycerophosphoglycerol, n-C16:1) (LPLIPAL2ATG161)
   2-Acyl-sn-glycero-3-phosphoglycerol (n-C16:1) + Phosphatidylglycerol (dihexadec-9-enoyl, n-C16:1) => Acyl phosphatidylglycerol (n-C16:1) + Glycerophosphoglycerol  (cytosol)
   Genes: BP0395

297. Phosphatidylglycerol transport via ABC system (n-C16:1, periplasm) (PG161abcpp)
   ATP [cytosol] + H2O [cytosol] + Phosphatidylglycerol (dihexadec-9-enoyl, n-C16:1) [cytosol] => ADP [cytosol] + H+ [cytosol] + Phosphatidylglycerol (dihexadec-9-enoyl, n-C16:1) [periplasm] + Phosphate [cytosol]
   Genes: BP2321

298. Phosphatidylglycerol synthase (n-C18:0) (PGSA180), EC 2.7.8.5
   CDP-1,2-dioctadecanoylglycerol + Glycerol 3-phosphate => CMP + H+ + Phosphatidylglycerophosphate (dioctadecanoyl, n-C18:0)  (cytosol)
   Genes: BP2082

299. Phosphatidylglycerophosphate transport via ABC system (n-C18:0, periplasm) (PGP180abcpp)
   ATP [cytosol] + H2O [cytosol] + Phosphatidylglycerophosphate (dioctadecanoyl, n-C18:0) [cytosol] => ADP [cytosol] + H+ [cytosol] + Phosphatidylglycerophosphate (dioctadecanoyl, n-C18:0) [periplasm] + Phosphate [cytosol]
   Genes: BP2321

300. Phosphatidylglycerol phosphate phosphatase (periplasm, n-C18:0) (PGPP180pp), EC 3.1.3.27
   H2O + Phosphatidylglycerophosphate (dioctadecanoyl, n-C18:0) => Phosphatidylglycerol (dioctadecanoyl, n-C18:0) + Phosphate  (periplasm)
   Genes: BP3488

301. Phosphatidylglycerol phosphate phosphatase (n-C18:0) (PGPP180), EC 3.1.3.27
   H2O + Phosphatidylglycerophosphate (dioctadecanoyl, n-C18:0) => Phosphatidylglycerol (dioctadecanoyl, n-C18:0) + Phosphate  (cytosol)
   Genes: BP3488

302. Lysophospholipase L2 (acyltransferase, 2-acyl-glycerophosphoethanolamine, n-C18:0) (LPLIPAL2ATE180)
   2-Acyl-sn-glycero-3-phosphoethanolamine (n-C18:0) + Phosphatidylglycerol (dioctadecanoyl, n-C18:0) => Acyl phosphatidylglycerol (n-C18:0) + Sn-Glycero-3-phosphoethanolamine  (cytosol)
   Genes: BP0395

303. Lysophospholipase L2 (acyltransferase, 2-acyl-glycerophosphoglycerol, n-C18:0) (LPLIPAL2ATG180)
   2-Acyl-sn-glycero-3-phosphoglycerol (n-C18:0) + Phosphatidylglycerol (dioctadecanoyl, n-C18:0) => Acyl phosphatidylglycerol (n-C18:0) + Glycerophosphoglycerol  (cytosol)
   Genes: BP0395

304. Phosphatidylglycerol transport via ABC system (n-C18:0, periplasm) (PG180abcpp)
   ATP [cytosol] + H2O [cytosol] + Phosphatidylglycerol (dioctadecanoyl, n-C18:0) [cytosol] => ADP [cytosol] + H+ [cytosol] + Phosphatidylglycerol (dioctadecanoyl, n-C18:0) [periplasm] + Phosphate [cytosol]
   Genes: BP2321

305. Phosphatidylglycerol synthase (n-C18:1) (PGSA181), EC 2.7.8.5
   CDP-1,2-dioctadec-11-enoylglycerol + Glycerol 3-phosphate => CMP + H+ + Phosphatidylglycerophosphate (dioctadec-11-enoyl, n-C18:1)  (cytosol)
   Genes: BP2082

306. Phosphatidylglycerophosphate transport via ABC system (n-C18:1, periplasm) (PGP181abcpp)
   ATP [cytosol] + H2O [cytosol] + Phosphatidylglycerophosphate (dioctadec-11-enoyl, n-C18:1) [cytosol] => ADP [cytosol] + H+ [cytosol] + Phosphatidylglycerophosphate (dioctadec-11-enoyl, n-C18:1) [periplasm] + Phosphate [cytosol]
   Genes: BP2321

307. Phosphatidylglycerol phosphate phosphatase (periplasm, n-C18:1) (PGPP181pp), EC 3.1.3.27
   H2O + Phosphatidylglycerophosphate (dioctadec-11-enoyl, n-C18:1) => Phosphatidylglycerol (dioctadec-11-enoyl, n-C18:1) + Phosphate  (periplasm)
   Genes: BP3488

308. Phosphatidylglycerol phosphate phosphatase (n-C18:1) (PGPP181), EC 3.1.3.27
   H2O + Phosphatidylglycerophosphate (dioctadec-11-enoyl, n-C18:1) => Phosphatidylglycerol (dioctadec-11-enoyl, n-C18:1) + Phosphate  (cytosol)
   Genes: BP3488

309. Lysophospholipase L2 (acyltransferase, 2-acyl-glycerophosphoethanolamine, n-C18:1) (LPLIPAL2ATE181)
   2-Acyl-sn-glycero-3-phosphoethanolamine (n-C18:1) + Phosphatidylglycerol (dioctadec-11-enoyl, n-C18:1) => Acyl phosphatidylglycerol (n-C18:1) + Sn-Glycero-3-phosphoethanolamine  (cytosol)
   Genes: BP0395

310. Lysophospholipase L2 (acyltransferase, 2-acyl-glycerophosphoglycerol, n-C18:1) (LPLIPAL2ATG181)
   2-Acyl-sn-glycero-3-phosphoglycerol (n-C18:1) + Phosphatidylglycerol (dioctadec-11-enoyl, n-C18:1) => Acyl phosphatidylglycerol (n-C18:1) + Glycerophosphoglycerol  (cytosol)
   Genes: BP0395

311. Phosphatidylglycerol transport via ABC system (n-C18:1, periplasm) (PG181abcpp)
   ATP [cytosol] + H2O [cytosol] + Phosphatidylglycerol (dioctadec-11-enoyl, n-C18:1) [cytosol] => ADP [cytosol] + H+ [cytosol] + Phosphatidylglycerol (dioctadec-11-enoyl, n-C18:1) [periplasm] + Phosphate [cytosol]
   Genes: BP2321

312. Glycerol kinase (GLYK), EC 2.7.1.30
   ATP + Glycerol => ADP + Glycerol 3-phosphate + H+  (cytosol)
   Genes: BP3825

313. Phosphatidylglycerol transport via ABC system (n-C14:0, periplasm) (PG140abcpp)
   ATP [cytosol] + H2O [cytosol] + Phosphatidylglycerol (ditetradecanoyl, n-C14:0) [cytosol] => ADP [cytosol] + H+ [cytosol] + Phosphatidylglycerol (ditetradecanoyl, n-C14:0) [periplasm] + Phosphate [cytosol]
   Genes: BP2321

314. Lysophospholipase L2 (acyltransferase, 2-acyl-glycerophosphoglycerol, n-C12:0) (LPLIPAL2ATG120)
   2-Acyl-sn-glycero-3-phosphoglycerol (n-C12:0) + Phosphatidylglycerol (didodecanoyl, n-C12:0) => Acyl phosphatidylglycerol (n-C12:0) + Glycerophosphoglycerol  (cytosol)
   Genes: BP0395

315. Phosphatidylglycerol transport via ABC system (n-C12:0, periplasm) (PG120abcpp)
   ATP [cytosol] + H2O [cytosol] + Phosphatidylglycerol (didodecanoyl, n-C12:0) [cytosol] => ADP [cytosol] + H+ [cytosol] + Phosphatidylglycerol (didodecanoyl, n-C12:0) [periplasm] + Phosphate [cytosol]
   Genes: BP2321

316. CDP-diacylglycerol synthetase (n-C14:0) (DASYN140), EC 2.7.7.41
   CTP C9H12N3O14P3 + H+ + 1,2-ditetradecanoyl-sn-glycerol 3-phosphate => CDP-1,2-ditetradecanoylglycerol + Diphosphate  (cytosol)
   Genes: BP1424

317. CDP-diacylglycerol synthetase (n-C14:1) (DASYN141), EC 2.7.7.41
   CTP C9H12N3O14P3 + H+ + 1,2-ditetradec-7-enoyl-sn-glycerol 3-phosphate => CDP-1,2-ditetradec-7-enoylglycerol + Diphosphate  (cytosol)
   Genes: BP1424

318. CDP-diacylglycerol synthetase (n-C16:0) (DASYN160), EC 2.7.7.41
   CTP C9H12N3O14P3 + H+ + 1,2-dihexadecanoyl-sn-glycerol 3-phosphate => CDP-1,2-dihexadecanoylglycerol + Diphosphate  (cytosol)
   Genes: BP1424

319. CDP-diacylglycerol synthetase (n-C16:1) (DASYN161), EC 2.7.7.41
   CTP C9H12N3O14P3 + H+ + 1,2-dihexadec-9-enoyl-sn-glycerol 3-phosphate => CDP-1,2-dihexadec-9-enoylglycerol + Diphosphate  (cytosol)
   Genes: BP1424

320. CDP-diacylglycerol synthetase (n-C18:0) (DASYN180), EC 2.7.7.41
   CTP C9H12N3O14P3 + H+ + 1,2-dioctadecanoyl-sn-glycerol 3-phosphate => CDP-1,2-dioctadecanoylglycerol + Diphosphate  (cytosol)
   Genes: BP1424

321. CDP-diacylglycerol synthetase (n-C18:1) (DASYN181), EC 2.7.7.41
   CTP C9H12N3O14P3 + H+ + 1,2-dioctadec-11-enoyl-sn-glycerol 3-phosphate => CDP-1,2-dioctadec-11-enoylglycerol + Diphosphate  (cytosol)
   Genes: BP1424

322. Nucleoside-diphosphate kinase (ATP:CDP) (NDPK3), EC 2.7.4.6
   ATP + CDP <=> ADP + CTP C9H12N3O14P3  (cytosol)
   Genes: BP2202

323. Nucleoside-triphosphatase (CTP) (NTP5), EC 3.6.1.15, 3.6.1.5
   CTP C9H12N3O14P3 + H2O => CDP + H+ + Phosphate  (cytosol)
   Genes: BP2689

324. Cytidylate kinase (CMP) (CYTK1), EC 2.7.4.14, 2.7.4.25
   ATP + CMP <=> ADP + CDP  (cytosol)
   Genes: BP0949

325. Pyruvate kinase(4) (PYK4), EC 2.7.1.40
   CDP + H+ + Phosphoenolpyruvate => CTP C9H12N3O14P3 + Pyruvate  (cytosol)
   Genes: BP3333

326. Ribonucleoside-diphosphate reductase (CDP) (RNDR3), EC 1.17.4.1
   CDP + Reduced thioredoxin => DCDP + H2O + Oxidized thioredoxin  (cytosol)
   Genes: (BP1713 and BP2984 and BP2983) or (BP2984 and BP2983 and BP1263)

327. Thioredoxin reductase (NADPH) (TRDR), EC 1.6.4.5, 1.8.1.9
   H+ + NADPH + Oxidized thioredoxin => NADP+ + Reduced thioredoxin  (cytosol)
   Genes: (BP1713 and BP2474) or (BP2474 and BP1263)

328. DsbD reductase (DSBDR)
   Fused thiol:disulfide interchange protein (oxidized) + Reduced thioredoxin => Fused thiol:disulfide interchange protein (reduced) + Oxidized thioredoxin  (cytosol)
   Genes: (BP3646 and BP1263) or (BP3646 and BP1713)

329. Thiol:disulfide reductase (DsbC) (TDSR1)
   Protein disulfide isomerase II (oxidized) [periplasm] + Fused thiol:disulfide interchange protein (reduced) [cytosol] => Protein disulfide isomerase II (reduced) [periplasm] + Fused thiol:disulfide interchange protein (oxidized) [cytosol]
   Genes: BP3270 and BP3646

330. Thiol:disulfide reductase (DsbG) (TDSR2)
   Fused thiol:disulfide interchange protein (reduced) [cytosol] + Periplasmic disulfide isomerase/thiol-disulphide oxidase (oxidized) [periplasm] => Fused thiol:disulfide interchange protein (oxidized) [cytosol] + Periplasmic disulfide isomerase/thiol-disulphide oxidase (reduced) [periplasm]
   Genes: BP3646

331. L-methionine-S-oxide reductase (METSOXR1), EC 1.8.4.11, 1.8.4.13, 1.8.4.14
   L-Methionine Sulfoxide + Reduced thioredoxin => H2O + L-Methionine + Oxidized thioredoxin  (cytosol)
   Genes: (BP1713 and BP3041) or (BP1713 and BP0675) or (BP0675 and BP1263) or (BP3041 and BP1263)

332. Methionine adenosyltransferase (METAT), EC 2.5.1.6
   ATP + H2O + L-Methionine => S-Adenosyl-L-methionine + Phosphate + Diphosphate  (cytosol)
   Genes: BP3071

333. Adenosylmethionine-8-amino-7-oxononanoate transaminase (AMAOTr), EC 2.6.1.62
   8-Amino-7-oxononanoate + S-Adenosyl-L-methionine <=> S-Adenosyl-4-methylthio-2-oxobutanoate + 7,8-Diaminononanoate  (cytosol)
   Genes: BP2165

334. Biotin synthase (BTS5)
   [2Fe-2S] iron-sulfur cluster + S-Adenosyl-L-methionine + Dethiobiotin => [2Fe-1S] desulfurated iron-sulfur cluster + Biotin + 5'-Deoxyadenosine + H+ + L-Methionine  (cytosol)
   Genes: BP2718

335. ISC [2Fe-2S] regeneration (I2FE2SR)
   [2Fe-1S] desulfurated iron-sulfur cluster + IscS with bound sulfur + IscU scaffold protein => 4 H+ + IscS sulfur acceptor protein + IscU with bound [2Fe-2S] cluster  (cytosol)
   Genes: BP1800 and BP1799

336. ISC [2Fe-2S] Synthesis II (I2FE2SS2)
   FADH2 + 2 Fe2+ + 2 IscS with bound sulfur + IscU with bound [2Fe-2S] cluster => FAD + 6 H+ + 2 IscS sulfur acceptor protein + IscU with two bound [2Fe-2S] clusters  (cytosol)
   Genes: BP1800 and BP1799

337. ISC [4Fe-4S] Reduction (I4FE4SR)
   FADH2 + 2 H+ + IscU with two bound [2Fe-2S] clusters => FAD + IscU with bound [4Fe-4S] cluster  (cytosol)
   Genes: BP1800

338. ISC [4Fe-4S] Transfer (I4FE4ST)
   4 H+ + IscU with bound [4Fe-4S] cluster => [4Fe-4S] iron-sulfur cluster + IscU scaffold protein  (cytosol)
   Genes: BP1801 and BP1800

339. Lipoate synthase (LIPOS)
   [4Fe-4S] iron-sulfur cluster + 2 S-Adenosyl-L-methionine + H+ + NAD+ + Octanoate (protein bound) => [2Fe-2S] iron-sulfur cluster + 2 5'-Deoxyadenosine + 2 Fe2+ + Lipoate (protein bound) + 2 L-Methionine + NADH  (cytosol)
   Genes: BP0106

340. Ferrochelatase (FCLT), EC 4.99.1.1
   Fe2+ + Protoporphyrin => 2 H+ + Protoheme  (cytosol)
   Genes: BP2503

341. Heme O synthase (HEMEOS), EC 2.5.1.-
   Farnesyl diphosphate + H2O + Protoheme => Heme O C49H56FeN4O5 + Diphosphate  (cytosol)
   Genes: BP3735

342. ISC [2Fe-2S] Synthesis (I2FE2SS)
   FADH2 + 2 Fe2+ + 2 IscS with bound sulfur + IscU scaffold protein => FAD + 6 H+ + 2 IscS sulfur acceptor protein + IscU with bound [2Fe-2S] cluster  (cytosol)
   Genes: BP1800 and BP1799

343. ISC [2Fe-2S] Transfer (I2FE2ST)
   4 H+ + IscU with bound [2Fe-2S] cluster => [2Fe-2S] iron-sulfur cluster + IscU scaffold protein  (cytosol)
   Genes: BP1801 and BP1800

344. SUF [2Fe-2S] Synthesis (S2FE2SS)
   ATP + FADH2 + 2 Fe2+ + H2O + SufBCD scaffold complex + 2 SufSE with bound sulfur => ADP + FAD + 7 H+ + Phosphate + SufBCD with bound [2Fe-2S] cluster + 2 SufSE sulfur acceptor complex  (cytosol)
   Genes: BP1842

345. SUF [2Fe-2S] Synthesis II (S2FE2SS2)
   ATP + FADH2 + 2 Fe2+ + H2O + SufBCD with bound [2Fe-2S] cluster + 2 SufSE with bound sulfur => ADP + FAD + 7 H+ + Phosphate + SufBCD with two bound [2Fe-2S] clusters + 2 SufSE sulfur acceptor complex  (cytosol)
   Genes: BP1842

346. SUF Cysteine desulfuration (SCYSDS)
   L-Cysteine + SufSE sulfur acceptor complex => L-Alanine + SufSE with bound sulfur  (cytosol)
   Genes: BP1842

347. Alanine transaminase (ALATA_L2)
   L-Alanine + Pyridoxal 5'-phosphate => Pyridoxamine 5'-phosphate + Pyruvate  (cytosol)
   Genes: BP2952 or BP2407

348. 8-amino-7-oxononanoate synthase (AOXSr2), EC 2.3.1.47
   L-Alanine + Pimeloyl-[acyl-carrier protein] => 8-Amino-7-oxononanoate + Acyl carrier protein + CO2  (cytosol)
   Genes: BP2164

349. UDP-N-acetylmuramoyl-L-alanine synthetase (UAMAS), EC 6.3.2.8
   L-Alanine + ATP + UDP-N-acetylmuramate => ADP + H+ + Phosphate + UDP-N-acetylmuramoyl-L-alanine  (cytosol)
   Genes: BP3022

350. UDP-N-acetylmuramoyl-L-alanyl-D-glutamate synthetase (UAMAGS), EC 6.3.2.9
   ATP + D-Glutamate + UDP-N-acetylmuramoyl-L-alanine => ADP + H+ + Phosphate + UDP-N-acetylmuramoyl-L-alanyl-D-glutamate  (cytosol)
   Genes: BP3025

351. SUF [2Fe-2S] regeneration (S2FE2SR)
   [2Fe-1S] desulfurated iron-sulfur cluster + ATP + H2O + SufBCD scaffold complex + SufSE with bound sulfur => ADP + 5 H+ + Phosphate + SufBCD with bound [2Fe-2S] cluster + SufSE sulfur acceptor complex  (cytosol)
   Genes: BP1842

352. L-amino acid N-acyltransferase (METNA)
   Acetyl-CoA + L-Methionine <=> N-Acetylmethionine + CoA + H+  (cytosol)
   Genes: BP2495

353. 3-Dimethylubiquinonol 3-methyltransferase (DMQMT), EC 2.1.1.64
   2-Octaprenyl-3-methyl-5-hydroxy-6-methoxy-1,4-benzoquinol + S-Adenosyl-L-methionine => S-Adenosyl-L-homocysteine + H+ + Ubiquinol-8  (cytosol)
   Genes: BP0942

354. 2-octaprenyl-6-hydroxyphenol methylase (OHPHM), EC 2.1.1.222
   2-Octaprenyl-6-hydroxyphenol + S-Adenosyl-L-methionine => 2-Octaprenyl-6-methoxyphenol + S-Adenosyl-L-homocysteine + H+  (cytosol)
   Genes: BP0942

355. L-methionine-R-sulfoxide reductase (METSOXR2), EC 1.8.4.11, 1.8.4.13, 1.8.4.14
   L-methionine-R-sulfoxide + Reduced thioredoxin => H2O + L-Methionine + Oxidized thioredoxin  (cytosol)
   Genes: (BP1713 and BP3564) or (BP1263 and BP3686) or (BP1713 and BP3686) or (BP3564 and BP1263)

356. Phosphoadenylyl-sulfate reductase (thioredoxin) (PAPSR), EC 1.8.4.8
   3'-Phosphoadenylyl sulfate + Reduced thioredoxin => 2 H+ + Adenosine 3',5'-bisphosphate + Sulfite + Oxidized thioredoxin  (cytosol)
   Genes: BP1263 or BP1713

357. Ribonucleoside-diphosphate reductase (ADP) (RNDR1), EC 1.17.4.1
   ADP + Reduced thioredoxin => DADP + H2O + Oxidized thioredoxin  (cytosol)
   Genes: (BP2983 and BP2984 and BP1263) or (BP2983 and BP2984 and BP1713)

358. Ribonucleoside-diphosphate reductase (GDP) (RNDR2), EC 1.17.4.1
   GDP + Reduced thioredoxin => DGDP + H2O + Oxidized thioredoxin  (cytosol)
   Genes: (BP1713 and BP2984 and BP2983) or (BP2984 and BP2983 and BP1263)

359. Ribonucleoside-diphosphate reductase (UDP) (RNDR4), EC 1.17.4.1
   Reduced thioredoxin + UDP => DUDP + H2O + Oxidized thioredoxin  (cytosol)
   Genes: (BP2983 and BP2984 and BP1713) or (BP2983 and BP2984 and BP1263)

360. Hydrogen peroxide reductase (thioredoxin) (THIORDXi), EC 1.11.1.16
   Hydrogen peroxide + Reduced thioredoxin => 2 H2O + Oxidized thioredoxin  (cytosol)
   Genes: (BP2787 and BP1263) or (BP2787 and BP1713) or BP1301

361. UTP-glucose-1-phosphate uridylyltransferase (irreversible) (GALUi), EC 2.7.7.64, 2.7.7.9
   D-Glucose 1-phosphate + H+ + UTP => Diphosphate + UDPglucose  (cytosol)
   Genes: BP3403

362. Glucosyltransferase I (LPS core synthesis) (GLCTR1)
   Inner core oligosaccharide lipid A (E coli) + UDPglucose => Glucosyl-inner core oligosaccharide lipid A + H+ + UDP  (cytosol)
   Genes: BP2325

363. UDPglucose 6-dehydrogenase (UDPGD), EC 1.1.1.22
   H2O + 2 NAD+ + UDPglucose => 3 H+ + 2 NADH + UDP-D-glucuronate  (cytosol)
   Genes: BP3728

364. Nucleoside-diphosphate kinase (ATP:UDP) (NDPK2), EC 2.7.4.6
   ATP + UDP <=> ADP + UTP  (cytosol)
   Genes: BP2202

365. Nucleoside triphosphate pyrophosphorylase (utp) (NTPP8), EC 3.6.1.8, 3.6.1.9
   H2O + UTP => H+ + Diphosphate + UMP  (cytosol)
   Genes: BP2314

366. 5'-nucleotidase (UMP) (NTD2), EC 3.1.3.5
   H2O + UMP => Phosphate + Uridine  (cytosol)
   Genes: BP1719

367. UMP kinase (UMPK), EC 2.7.4.14, 2.7.4.22, 2.7.4.4
   ATP + UMP <=> ADP + UDP  (cytosol)
   Genes: BP0949 or BP1421

368. UDP-N-acetylglucosamine diphosphorylase (UAGDP), EC 2.7.7.23
   N-Acetyl-D-glucosamine 1-phosphate + H+ + UTP => Diphosphate + UDP-N-acetyl-D-glucosamine  (cytosol)
   Genes: BP3730

369. Poly-?-1,6-N-acetyl-D-glucosamine synthase (PUACGAMS)
   Poly-?-1,6-N-acetyl-D-glucosamine + UDP <=> UDP-N-acetyl-D-glucosamine  (cytosol)
   Genes: BP1942

370. UDP-N-acetylglucosamine 2-epimerase (UAG2E), EC 5.1.3.14
   UDP-N-acetyl-D-glucosamine <=> UDP-N-acetyl-D-mannosamine  (cytosol)
   Genes: BP0090

371. UDP-N-acetyl-D-mannosamine oxidoreductase (UACMAMO), EC 1.1.1.336
   H2O + 2 NAD+ + UDP-N-acetyl-D-mannosamine => 3 H+ + 2 NADH + UDP-N-acetyl-D-mannosaminouronate  (cytosol)
   Genes: BP1629

372. UDP-N-acetylglucosamine 1-carboxyvinyltransferase (UAGCVT), EC 2.5.1.7
   Phosphoenolpyruvate + UDP-N-acetyl-D-glucosamine => Phosphate + UDP-N-acetyl-3-O-(1-carboxyvinyl)-D-glucosamine  (cytosol)
   Genes: BP3766

373. UDP-N-acetylenolpyruvoylglucosamine reductase (UAPGR), EC 1.3.1.98
   H+ + NADPH + UDP-N-acetyl-3-O-(1-carboxyvinyl)-D-glucosamine => NADP+ + UDP-N-acetylmuramate  (cytosol)
   Genes: BP2510

374. UDP-N-acetylmuramate:L-alanyl-gamma-D-glutamyl-meso-diaminopimelate ligase (UM3PL)
   L-alanine-D-glutamate-meso-2,6-diaminoheptanedioate + ATP + UDP-N-acetylmuramate => ADP + H+ + Phosphate + UDP-N-acetylmuramoyl-L-alanyl-D-gamma-glutamyl-meso-2,6-diaminopimelate  (cytosol)
   Genes: BP3000